Vitamin B12 metabolism in Streptococcus pneumoniae GA18068
Subsystem of AGORA2 Streptococcus pneumoniae GA18068, a genome-scale metabolic model of Streptococcus pneumoniae GA18068, version 2.01. It holds 11 reactions and 1 gene.

1. adenosylcobyric acid synthase (glutamine-hydrolysing) (ADCYRS), EC 6.3.5.10
   Adenosyl cobyrinate diamide + 4 ATP + 4 L-glutamine + 4 H2O => adenosyl-cobyric acid + 4 ADP + 4 L-glutamate + 4 H+ + 4 phosphate  (cytosol)
   Genes: 760794.3.1583.peg

2. Cobinamide adenyltransferase (CBIAT), EC 2.5.1.17
   ATP + Cobinamide + H+ <=> Adenosyl cobinamide + triphosphate(5-)  (cytosol)

3. Adenosyl cobinamide kinase (ADOCBIK), EC 2.7.1.156
   Adenosyl cobinamide + ATP => Adenosyl cobinamide phosphate + ADP + H+  (cytosol)

4. Adenosyl cobinamide phosphate guanyltransferase (ACBIPGT), EC 2.7.1.156
   Adenosyl cobinamide phosphate + GTP + H+ => Adenosine-GDP-cobinamide + Diphosphate  (cytosol)

5. Adenosylcobalamin 5-phosphate synthase (ADOCBLS), EC 3.1.3.73
   Adenosine-GDP-cobinamide + N1-(alpha-D-ribosyl)-5,6-dimethylbenzimidazole => Adenosylcobalamin + GMP + H+  (cytosol)

6. Oxygen Independent coproporphyrinogen-III oxidase (CPPPGO2), EC 1.3.99.22
   2 S-Adenosyl-L-methionine + Coproporphyrinogen III => 2 CO2 + 2 5-Deoxyadenosine + 2 L-methionine + Protoporphyrinogen IX  (cytosol)

7. protoporphyrinogen oxidase (anaerobic) (PPPGO3), EC 1.3.3.4
   3 Fumarate + Protoporphyrinogen IX => Protoporphyrin + 3 Succinate  (cytosol)

8. alpha-ribazole 5-phosphate phosphatase (RZ5PP), EC 3.1.3.-
   N1-(5-Phospho-alpha-D-ribosyl)-5,6-dimethylbenzimidazole + H2O => phosphate + N1-(alpha-D-ribosyl)-5,6-dimethylbenzimidazole  (cytosol)

9. uroporphyrinogen methyltransferase (UPP3MT), EC 2.1.1.107
   2 S-Adenosyl-L-methionine + Uroporphyrinogen III => 2 S-Adenosyl-L-homocysteine + dihydrosirohydrochlorin + H+  (cytosol)

10. sirohydrochlorin dehydrogenase (NAD) (SHCHD2), EC 1.3.1.76, 2.1.1.107
   dihydrosirohydrochlorin + NAD+ => H+ + NADH + sirohydrochlorin  (cytosol)

11. sirohydrochlorin ferrochelatase (SHCHF), EC 2.1.1.107, 1.3.1.76, 4.99.1.4
   Fe2+ + sirohydrochlorin => 3 H+ + Siroheme  (cytosol)